Nitrogen metabolism in Actinobacillus pleuropneumoniae serovar 4 str M62
Subsystem of AGORA2 Actinobacillus pleuropneumoniae serovar 4 str M62, a genome-scale metabolic model of Actinobacillus pleuropneumoniae serovar 4 str M62, version 2.01. It holds 3 reactions and 4 genes.

1. NADH:hydroxylamine oxidoreductase
   H2O + NAD+ + Ammonium <-> 2 H+ + Hydroxylamine + NADH  (cytosol)
   Genes: APPSER4_RS07795 or hcp [WP_009874559.1]

2. Cytochrome cd1 nitrite reductase (EC:1.7.2.1)
   Ferricytochrome c + H2O + Nitric oxide <-> Ferrocytochrome C + 2 H+ + Nitrite  (cytosol)
   Genes: 754255.3.5_43.peg

3. Reduced azurin oxygen oxidoreductase
   H2O + Nitric oxide + Oxidized azurin <-> 2 H+ + Nitrite + Reduced azurin  (cytosol)
   Genes: APPSER4_RS00025

Genes: APPSER4_RS07795, hcp, 754255.3.5_43.peg, APPSER4_RS00025